Fatty Acid Biosynthesis (SMP0409005)

Organism: Arcobacter butzleri RM4018
Category: Metabolite Pathway / Metabolic
Propagated by homology from SMP0000919

Description
The fatty acid biosynthesis starts from acetyl-CoA reacting either with a holo-[acp] through a 3-oxoacyl-[acp] synthase 3 resulting in an acetyl-[acp] or react with hydrogen carbonate through an ATP driven acetyl-CoA carboxylase resulting in a malonyl-CoA. Malonyl-CoA reacts with a holo-acp] through a malonyl-CoA-ACP transacylase resulting in a malonyl-[acp]. This compound can react with a KASI protein resulting in an acetyl-[acp]. A malonyl-[acp] can also react with an acetyl-[acp] through KASI and KASII or with acetyl-CoA through a beta-ketoacyl-ACP synthase to produce an acetoacetyl-[acp]. An acetoacetyl-[acp] is also known as a 3-oxoacyl-[acp]. A 3-oxoacyl-[acp] is reduced through a NDPH mediated 3-oxoacyl-[acp] reductase resulting in a (3R)-3-hydroxyacyl-[acp] (R3 hydroxydecanoyl-[acp]) which can either join the fatty acid metabolism, be dehydrated by an 3R-hydroxymyristoyl-[acp] dehydratase to produce a trans-2-enoyl-[acp] or be dehydrated by a hydroxydecanoyl-[acp] to produce a trans-delta2 decenoyl-[acp]. Trans-2-enoyl-[acp] is reduced by a NADH driven enoyl-[acp] reductase resulting in a 2,3,4-saturated fatty acyl-[acp]. This product then reacts with malonyl-[acp] through KASI and KASII resulting in a holo-acyl carrier protein and a 3- oxoacyl-[acp]. Trans-delta2 decenoyl-[acp] reacts with a 3-hydroxydecanoyl-[acp] dehydrase producing a cis-delta 3-decenoyl-ACP. This product then reacts with KASI to produce a 3-oxo-cis-delta5-dodecenoyl-[acp], which in turn is reduced by a NADPH driven 3-oxoacyl-[acp] resulting in a 3R-hydroxy cis delta5-dodecenoyl-acp. This product is dehydrated by a (3R)-hydroxymyristoyl-[acp] dehydratase resulting in a trans-delta 3- cis-delta 5-dodecenoyl-[acp] which in turn is reduced by a NADH driven enoyl-[acp] reductase resulting in a cis-delta5-dodecenoyl-acp which becomes a metabolite of fatty acid metabolism